# Pentose and glucuronate interconversions - Mucilaginibacter sp. PAMC 26640
KEGG pathway mup00040
Organism: Mucilaginibacter sp. PAMC 26640 (Prokaryotes > Bacteria > Bacteroidota > Mucilaginibacter)
Genes are placed on KEGG's reference pathway by orthology. The organism may not use every step.
Class: Metabolism > Carbohydrate metabolism

[Reactions]
- UDP-glucose <=> UDP-glucuronate. UDP-glucose + H2O + 2 NAD+ <=> UDP-glucuronate + 2 NADH + 2 H+ (R00286, EC 1.1.1.22). Catalysed by UDPglucose 6-dehydrogenase: A0256_19840, A0256_22665.
- D-Xylulose <=> D-Xylulose 5-phosphate. ATP + D-Xylulose <=> ADP + D-Xylulose 5-phosphate (R01639, EC 2.7.1.17). Catalysed by xylulokinase: A0256_04825, A0256_16545.
- D-Glucuronate <=> D-Fructuronate (R01482, EC 5.3.1.12). Catalysed by glucuronate isomerase: A0256_16100.
- D-Mannonate <=> 2-Dehydro-3-deoxy-D-gluconate. D-Mannonate <=> 2-Dehydro-3-deoxy-D-gluconate + H2O (R05606, EC 4.2.1.8). Catalysed by mannonate dehydratase: A0256_20355.
- D-Galacturonate <=> D-Tagaturonate (R01983, EC 5.3.1.12). Catalysed by glucuronate isomerase: A0256_16100.
- D-Altronate => 2-Dehydro-3-deoxy-D-gluconate. D-Altronate <=> 2-Dehydro-3-deoxy-D-gluconate + H2O (R01540, EC 4.2.1.7). Catalysed by altronate hydrolase: A0256_16495.
- 3-Dehydro-L-gulonate <=> (4R,5S)-4,5,6-Trihydroxy-2,3-dioxohexanoate. 3-Dehydro-L-gulonate + NAD+ <=> (4R,5S)-4,5,6-Trihydroxy-2,3-dioxohexanoate + NADH + H+ (R02637, EC 1.1.1.130). Catalysed by 3-dehydro-L-gulonate 2-dehydrogenase: A0256_23975.
- 3-Dehydro-L-gulonate <=> (4R,5S)-4,5,6-Trihydroxy-2,3-dioxohexanoate. 3-Dehydro-L-gulonate + NADP+ <=> (4R,5S)-4,5,6-Trihydroxy-2,3-dioxohexanoate + NADPH + H+ (R02639, EC 1.1.1.130). Catalysed by 3-dehydro-L-gulonate 2-dehydrogenase: A0256_23975.
- L-Xylulose <=> L-Lyxose (R01906, EC 5.3.1.-). Catalysed by L-rhamnose isomerase / sugar isomerase: A0256_07410.
- 2,5-Dioxopentanoate => 2-Oxoglutarate. 2,5-Dioxopentanoate + NADP+ + H2O <=> 2-Oxoglutarate + NADPH + H+ (R00264, EC 1.2.1.26). Catalysed by 2,5-dioxopentanoate dehydrogenase: A0256_02470.
- D-Xylose <=> D-Xylulose (R01432, EC 5.3.1.5). Catalysed by xylose isomerase: A0256_16550.
- 5-Dehydro-4-deoxy-D-glucuronate <=> (4S)-4,6-Dihydroxy-2,5-dioxohexanoate (R04383, EC 5.3.1.17). Catalysed by 4-deoxy-L-threo-5-hexosulose-uronate ketol-isomerase: A0256_20360.
- 4-Deoxy-L-threo-hex-4-enopyranuronate <=> 5-Dehydro-4-deoxy-D-glucuronate (R13196, EC 4.2.99.25). Catalysed by unsaturated pyranuronate lyase: A0256_21450.
- D-Ribulose 5-phosphate <=> D-Xylulose 5-phosphate (R01529, EC 5.1.3.1). Catalysed by ribulose-phosphate 3-epimerase: A0256_17190.
- D-Ribulose <=> D-Ribulose 5-phosphate. ATP + D-Ribulose <=> ADP + D-Ribulose 5-phosphate (R01526, EC 2.7.1.16). Catalysed by L-ribulokinase: A0256_12990.
- L-Arabinose <=> L-Ribulose (R01761, EC 5.3.1.4). Catalysed by L-arabinose isomerase: A0256_04920, A0256_12975.
- L-Ribulose <=> L-Ribulose 5-phosphate. ATP + L-Ribulose <=> ADP + L-Ribulose 5-phosphate (R02439, EC 2.7.1.16). Catalysed by L-ribulokinase: A0256_12990.
- L-Ribulose 5-phosphate <=> D-Xylulose 5-phosphate (R05850, EC 5.1.3.4). Catalysed by L-ribulose-5-phosphate 4-epimerase: araD (A0256_12985).
